One subsystem of C_acetobutylicum (DriesClose/Validation-PaRMMoSaHN), a genome-scale metabolic model of an organism or community that the file does not name: 3 reactions and 1 gene.

- ATP + D-Fructose → H+ + ADP + D-fructose-6-phosphate in the cytosol. ATP:D-fructose 6-phosphotransferase (EC 2.7.1.4), encoded by BCPNCO_02355.
- ATP + D-Fructose → H+ + ADP + 6-O-phosphonato-beta-D-fructofuranose in the cytosol. ATP:D-fructose 6-phosphotransferase (EC 2.7.1.4), encoded by BCPNCO_02355.
- ATP + FRUCTOSE → H+ + ADP + 6-O-phosphonato-beta-D-fructofuranose in the cytosol. ATP:D-fructose 6-phosphotransferase (EC 2.7.1.4), encoded by BCPNCO_02355.

Subsystem: sucrose degradation VII (sucrose 3-dehydrogenase)